AGORA2 Bacillus cereus BAG2X1 1: Valine, leucine, and isoleucine metabolism
Organism: Bacillus cereus BAG2X1 1
46 reactions and 50 genes.

1. (S)-2-methylbutanoyl-CoA:enzyme N6-(dihydrolipoyl)lysine S-(2-methylbutanoyl)transferase (2MEBCOADH), EC 2.3.1.168
   2-methylbutanoyl-CoA(4-) + dihydrolipoamide <-> S-(2-Methylbutanoyl)-dihydrolipoamide + CoA  (cytosol)
   Genes: ICU_RS06235

2. 3-methylbutanoyl-CoA:enzyme N6-(dihydrolipoyl)lysine (3MEBCOADH), EC 2.3.1.168
   dihydrolipoamide + Isovaleryl-CoA <-> S-(2-Methylbutanoyl)-dihydrolipoamide + CoA  (cytosol)
   Genes: ICU_RS06235

3. LPAMMBT2, EC 1.2.4.4
   2-Methyl-1-hydroxybutyl-TPP + lipoamide <-> S-(2-Methylbutanoyl)-dihydrolipoamide + Thiamine diphosphate  (cytosol)
   Genes: ICU_RS06230 and ICU_RS06225

4. Branched-chain alpha-keto acid dehydrogenase, E1 component, beta subunit (EC 1.2.4.4) (3MOBDC2)
   3-methyl-2-oxobutanoate + H+ + Thiamine diphosphate -> 2-Methyl-1-hydroxypropyl-TPP + CO2  (cytosol)
   Genes: ICU_RS06225 and ICU_RS06230

5. LPAMMPT, EC 1.2.4.4
   2-Methyl-1-hydroxypropyl-TPP + lipoamide <-> S-(2-Methylpropanoyl)-dihydrolipoamide + Thiamine diphosphate  (cytosol)
   Genes: ICU_RS06230 and ICU_RS06225

6. 2-methylpropanoyl-coa[c]:enzyme N6-(dihydrolipoyl)lysine (DHLCOALT), EC 2.3.1.168
   dihydrolipoamide + isobutyryl-CoA(4-) <-> S-(2-Methylpropanoyl)-dihydrolipoamide + CoA  (cytosol)
   Genes: ICU_RS06235

7. 3 methyl 2 oxopentanoate decarboxylase (3MOPDC2), EC 1.2.4.4
   3-methyl-2-oxopentanoate + H+ + Thiamine diphosphate -> 2-Methyl-1-hydroxybutyl-TPP + CO2  (cytosol)
   Genes: ICU_RS06230 and ICU_RS06225

8. 4-methyl-2-oxopentanoate decarboxylase (4MOPDC2), EC 1.2.4.4
   4-methyl-2-oxopentanoate + H+ + Thiamine diphosphate -> 3-Methyl-1-hydroxybutyl-TPP + CO2  (cytosol)
   Genes: ICU_RS06230 and ICU_RS06225

9. LPAMMBT, EC 1.2.4.4
   3-Methyl-1-hydroxybutyl-TPP + lipoamide <-> S-(3-Methylbutanoyl)-dihydrolipoamide + Thiamine diphosphate  (cytosol)
   Genes: ICU_RS06230 and ICU_RS06225

10. (S)-2-Aceto-2-hydroxybutanoate pyruvate-lyase (carboxylating) (ACHBPL), EC 2.2.1.6
   2-Oxobutanoate + Hydroxy ethyl Thiamin diphosphate <-> (S)-2-Aceto-2-hydroxybutanoate + Thiamine diphosphate  (cytosol)
   Genes: 1053179.3.3496_7.peg or 1053179.3.3497_6.peg

11. (S)-2-Aceto-2-hydroxybutanoate isomerase (2AHBUTI), EC 1.1.1.86, 5.4.99.3
   (S)-2-Aceto-2-hydroxybutanoate <-> (R)-3-Hydroxy-3-methyl-2-oxopentanoate  (cytosol)
   Genes: (WP_000170253.1 or ICU_RS17245) or (WP_000170253.1 or ICU_RS17245)

12. (R)-2,3-Dihydroxy-3-methylpentanoate:NADP+ oxidoreductase (23DHMPO), EC 1.1.1.86
   (R)-2,3-Dihydroxy-3-methylpentanoate + NADP+ <-> (R)-3-Hydroxy-3-methyl-2-oxopentanoate + H+ + NADPH  (cytosol)
   Genes: (WP_000170253.1 or ICU_RS17245) or (WP_000170253.1 or ICU_RS17245)

13. ketol-acid reductoisomerase (2-Acetolactate) (KARA2), EC 1.1.1.86
   (S)-2-Aceto-2-hydroxybutanoate + H+ + NADPH <-> (R)-2,3-Dihydroxy-3-methylpentanoate + NADP+  (cytosol)
   Genes: 1053179.3.3495.peg

14. Dihydroxy-acid dehydratase (2,3-dihydroxy-3-methylpentanoate) (DHAD2), EC 4.2.1.9
   (R)-2,3-Dihydroxy-3-methylpentanoate -> 3-methyl-2-oxopentanoate + H2O  (cytosol)
   Genes: 1053179.3.3120.peg

15. Isoleucine Transaminase (ILETA), EC 2.6.1.42
   2-Oxoglutarate + L-isoleucine <-> 3-methyl-2-oxopentanoate + L-glutamate  (cytosol)
   Genes: 1053179.3.3498_18.peg

16. Leucine Transaminase (LEUTA), EC 2.6.1.42, 2.6.1.6, 2.6.1.67
   2-Oxoglutarate + L-leucine <-> 4-methyl-2-oxopentanoate + L-glutamate  (cytosol)
   Genes: 1053179.3.3498_18.peg

17. Valine Transaminase (VALTA), EC 2.6.1.42, 2.6.1.6
   2-Oxoglutarate + L-valine <-> 3-methyl-2-oxobutanoate + L-glutamate  (cytosol)
   Genes: 1053179.3.3498_18.peg

18. 3-methyl-2-oxobutanoate synthase (3MOBS), EC 2.3.3.13, 4.1.3.12
   3-Carboxy-3-hydroxy-4-methylpentanoate + CoA + H+ <-> 3-methyl-2-oxobutanoate + Acetyl-CoA + H2O  (cytosol)
   Genes: 1053179.3.3494.peg

19. Valine dehydrogenase (NAD+) (L_VALMOD), EC 1.4.1.23
   H2O + NAD+ + L-valine <-> 3-methyl-2-oxobutanoate + H+ + NADH + Ammonium  (cytosol)
   Genes: 1053179.3.1229.peg

20. pyruvatethiamin diphosphate acetaldehydetransferase (ACLS_a), EC 2.2.1.6
   H+ + Pyruvate + Thiamine diphosphate -> CO2 + Hydroxy ethyl Thiamin diphosphate  (cytosol)
   Genes: ICU_RS12985 or ((ICU_RS17250 or WP_000822953.1) and ICU_RS17255) or (ICU_RS07165 and ICU_RS07170) or WP_000095881.1 or ICU_RS12985

21. 2-Acetolactate pyruvate-lyase (carboxylating) (ACLS_b), EC 2.2.1.6
   (S)-2-Acetolactate + Thiamine diphosphate <-> Hydroxy ethyl Thiamin diphosphate + Pyruvate  (cytosol)
   Genes: 1053179.3.3496_7.peg or 1053179.3.3497_6.peg

22. acetolactate synthase (ACLS), EC 2.2.1.6
   H+ + 2 Pyruvate -> (S)-2-Acetolactate + CO2  (cytosol)
   Genes: WP_000095881.1

23. (S)-2-Acetolactate isomerase (ALACI), EC 5.4.99.3, 1.1.1.86
   (S)-2-Acetolactate <-> 2-Oxo-3-hydroxyisovalerate  (cytosol)
   Genes: 1053179.3.3495.peg

24. ketol-acid reductoisomerase (2,3-dihydroxy-3-methylbutanoate) (KARA3), EC 1.1.1.86
   (R)-2,3-Dihydroxy-3-methylbutanoate + NADP+ <-> 2-Oxo-3-hydroxyisovalerate + H+ + NADPH  (cytosol)
   Genes: 1053179.3.3495.peg

25. ketol-acid reductoisomerase (2,3-dihydroxy-3-methylbutanoate) (KARA1), EC 1.1.1.86
   (R)-2,3-Dihydroxy-3-methylbutanoate + NADP+ <-> (S)-2-Acetolactate + H+ + NADPH  (cytosol)
   Genes: 1053179.3.3495.peg

26. Lipoamide synthase (LPAMS), EC 1.2.4.1
   S-Acetyldihydrolipoamide + Thiamine diphosphate -> Hydroxy ethyl Thiamin diphosphate + lipoamide  (cytosol)
   Genes: ICU_RS07165 and ICU_RS07170

27. 3-hydroxyisobutyryl-CoA hydrolase (3HBCOAHL), EC 3.1.2.4
   (S)-3-Hydroxyisobutyryl-CoA + H2O -> 3-hydroxy-2-methylpropanoate + CoA + H+  (cytosol)
   Genes: (WP_000138560.1 or ICU_RS13520) or (ICU_RS13520 or WP_000138560.1)

28. 3 hydroxyisobutyrate dehydrogenase (HIBD), EC 1.1.1.31
   3-hydroxy-2-methylpropanoate + NAD+ -> 2-methyl-3-oxopropanoate + H+ + NADH  (cytosol)
   Genes: (ICU_RS13580 or WP_000719401.1) or (ICU_RS02285 or WP_000486355.1) or (ICU_RS13580 or WP_000719401.1)

29. methylmalonate-semialdehyde dehydrogenase (MMSAD1), EC 1.2.1.27
   2-methyl-3-oxopropanoate + CoA + NAD+ -> CO2 + NADH + Propanoyl-CoA  (cytosol)
   Genes: ICU_RS10045 or ICU_RS13575

30. (S)-2-methylbutanoyl-CoA:oxygen 2,3-oxidoreductase (ACOAD20), EC 1.3.8.1
   2 2-methylbutanoyl-CoA(4-) + O2 -> 2 2-methylcrotonoyl-CoA(4-) + 2 H2O  (cytosol)
   Genes: ICU_RS13585 or ICU_RS10605 or ICU_RS00800 or ICU_RS00795 or ICU_RS02295

31. 3-Methylbutanoyl-CoA:(acceptor) 2,3-oxidoreductase (ACOAD8), EC 1.3.8.4
   FAD + Isovaleryl-CoA <-> 3-methylbut-2-enoyl-CoA(4-) + FADH2  (cytosol)
   Genes: ICU_RS12870

32. Methylcrotonyl-CoA carboxylase (MCCCr), EC 6.4.1.4
   3-methylbut-2-enoyl-CoA(4-) + ATP + Bicarbonate <-> trans-3-methylglutaconyl-CoA(5-) + ADP + H+ + phosphate  (cytosol)
   Genes: ICU_RS12845 and ICU_RS12865

33. (S)-3-Hydroxy-3-methylglutaryl-CoA hydro-lyase (MGCOAH), EC 4.2.1.18
   Hydroxymethylglutaryl-CoA <-> trans-3-methylglutaconyl-CoA(5-) + H2O  (cytosol)
   Genes: ICU_RS12850 or ICU_RS12850

34. acyl-CoA dehydrogenase (Isobutiryl-CoA) (ACOADH2), EC 1.3.8.1
   2 isobutyryl-CoA(4-) + O2 -> 2 2-Methylprop-2-enoyl-CoA + 2 H2O  (cytosol)
   Genes: ICU_RS02295 or ICU_RS00795 or ICU_RS00800 or ICU_RS10605 or ICU_RS13585

35. (2S)-alpha-Leucine 2,3-aminomutase (ALAM)
   L-leucine <-> (3R)-beta-Leucine  (cytosol)
   Genes: WP_000616762.1 or ICU_RS02955

36. dihydroxy-acid dehydratase (2,3-dihydroxy-3-methylbutanoate) (DHAD1), EC 4.2.1.9
   (R)-2,3-Dihydroxy-3-methylbutanoate -> 3-methyl-2-oxobutanoate + H2O  (cytosol)
   Genes: 1053179.3.3120.peg

37. (2R,3S)-3-methylmalate:NAD+ oxidoreductase (IPMD2)
   D-erythro-3-Methylmalate + NAD+ -> 2-Oxobutanoate + CO2 + NADH  (cytosol)
   Genes: 1053179.3.3493.peg

38. 3-isopropylmalate dehydrogenase (EC 1.1.1.85) (IPMDr)
   3-Carboxy-2-hydroxy-4-methylpentanoate + NAD+ <-> 3-Carboxy-4-methyl-2-oxopentanoate + H+ + NADH  (cytosol)
   Genes: 1053179.3.3493.peg

39. 2-Oxo-4-methyl-3-carboxypentanoate decarboxylation (OMCDC), EC 1.1.1.85
   3-Carboxy-4-methyl-2-oxopentanoate + H+ -> 4-methyl-2-oxopentanoate + CO2  (cytosol)

40. 3-isopropylmalate dehydratase (IPPMIa), EC 4.2.1.33
   3-Carboxy-2-hydroxy-4-methylpentanoate <-> 2-Isopropylmaleate + H2O  (cytosol)
   Genes: 1053179.3.3491_16.peg or 1053179.3.3492_15.peg

41. 2-isopropylmalate hydratase (IPPMIb), EC 4.2.1.33
   2-Isopropylmaleate + H2O <-> 3-Carboxy-3-hydroxy-4-methylpentanoate  (cytosol)
   Genes: 1053179.3.3491_16.peg or 1053179.3.3492_15.peg

42. L-leucine:NAD+ oxidoreductase(deaminating) irreversible (LLEUD)
   H2O + L-leucine + NAD+ -> 4-methyl-2-oxopentanoate + H+ + NADH + Ammonium  (cytosol)
   Genes: 1053179.3.1229.peg

43. ile-L[c]:nad[c]+ oxidoreductase(deaminating) irreversible (L_ILE3MRi)
   H2O + L-isoleucine + NAD+ -> 3-methyl-2-oxopentanoate + H+ + NADH + Ammonium  (cytosol)
   Genes: 1053179.3.1229.peg

44. 2-Methylacetyl-CoA thiolase (MACCOAT), EC 2.3.1.16
   2-methylacetoacetyl-CoA(4-) + CoA -> Acetyl-CoA + Propanoyl-CoA  (cytosol)
   Genes: ICU_RS00785 or (ICU_RS08770 or ICU_RS02290 or ICU_RS06910)

45. (2R,3S)-2-methylmalyl-CoA hydro-lyase (2-methylfumaryl-CoA-forming) (MMCOAHL)
   L-erythro-3-Methylmalyl-CoA <-> H2O + H+ + Mesaconyl-CoA  (cytosol)
   Genes: WP_000454181.1 or WP_002095250.1 or ICU_RS04520 or WP_000025007.1 or WP_000914189.1

46. methylmalonate-semialdehyde dehydrogenase (malonic semialdehyde) (MMSAD3), EC 1.2.1.27
   CoA + 3-oxopropanoate + NAD+ -> Acetyl-CoA + CO2 + NADH  (cytosol)
   Genes: ICU_RS10045 or ICU_RS13575

Genes: WP_000170253.1, ICU_RS17245, ICU_RS06235, WP_000138560.1, ICU_RS13520, ICU_RS06225, ICU_RS06230, 1053179.3.3494.peg, 1053179.3.3496_7.peg, 1053179.3.3497_6.peg, WP_000095881.1, ICU_RS12985, ICU_RS17250, WP_000822953.1, ICU_RS17255, ICU_RS07165, ICU_RS07170, ICU_RS13585, ICU_RS10605, ICU_RS00800, ICU_RS00795, ICU_RS02295, ICU_RS12870, 1053179.3.3495.peg, WP_000616762.1, ICU_RS02955, 1053179.3.3120.peg, ICU_RS13580, WP_000719401.1, ICU_RS02285, WP_000486355.1, 1053179.3.3498_18.peg, 1053179.3.3493.peg, 1053179.3.3491_16.peg, 1053179.3.3492_15.peg, 1053179.3.1229.peg, ICU_RS00785, ICU_RS08770, ICU_RS02290, ICU_RS06910, ICU_RS12845, ICU_RS12865, ICU_RS12850, WP_000454181.1, WP_002095250.1, ICU_RS04520, WP_000025007.1, WP_000914189.1, ICU_RS10045, ICU_RS13575